Pyrimidine catabolism in Escherichia coli p0305293 5
Subsystem of AGORA2 Escherichia coli p0305293 5, a genome-scale metabolic model of Escherichia coli p0305293 5, version 2.01. It holds 12 reactions and 7 genes.

- cytosine + H2O + H+ → Ammonium + uracil in the cytosol. Cytosine Deaminase (EC 3.5.4.1), encoded by ECP03052935_RS04020.
- phosphate + Uridine ⇌ alpha-D-Ribose 1-phosphate + uracil in the cytosol. Pyrimidine-Nucleoside Phosphorylase (Uracil) (EC 2.4.2.2, 2.4.2.3), encoded by ECP03052935_RS23100.
- dUTP + H2O → dUMP + H+ + Diphosphate in the cytosol. DUTP Diphosphatase (EC 3.6.1.-, 3.6.1.23, 3.6.1.9), encoded by ECP03052935_RS22055.
- dUMP + H2O → Deoxyuridine + phosphate in the cytosol. 5-Nucleotidase (dUMP) (EC 3.1.3.5, 3.1.3.89), encoded by ECP03052935_RS04730 or ECP03052935_RS17250.
- 5-Methylcytosine + H2O + H+ → Ammonium + Thymine in the cytosol. 5-Methylcytosine aminohydrolase (EC 3.5.4.1), encoded by ECP03052935_RS04020.
- phosphate + Thymidine ⇌ 2-Deoxy-D-ribose 1-phosphate + Thymine in the cytosol. Thymidine Phosphorylase (EC 2.4.2.2, 2.4.2.4), encoded by ECP03052935_RS26185.
- H2O + UMP → phosphate + Uridine in the cytosol. 5-Nucleotidase (UMP) (EC 3.1.3.5), encoded by ECP03052935_RS04730.
- dCMP + H2O → Deoxycytidine + phosphate in the cytosol. 5-Nucleotidase (dCMP) (EC 3.1.3.5, 3.1.3.89), encoded by ECP03052935_RS04730.
- Deoxycytidine + H2O + H+ → Deoxyuridine + Ammonium in the cytosol. Deoxycytidine Deaminase (EC 3.5.4.5), encoded by ECP03052935_RS14345.
- CMP + H2O → Cytidine + phosphate in the cytosol. 5-Nucleotidase (CMP) (EC 3.1.3.5, 3.1.3.91), encoded by ECP03052935_RS04730.
- Cytidine + H2O + H+ → Ammonium + Uridine in the cytosol. Cytidine Deaminase (EC 3.5.4.5), encoded by ECP03052935_RS14345.
- dTMP + H2O → phosphate + Thymidine in the cytosol. 5-Nucleotidase (dTMP) (EC 3.1.3.35, 3.1.3.5, 3.1.3.89), encoded by ECP03052935_RS04730.